Arginine and proline metabolism in Roseburia inulinivorans
Subsystem of Roseburia_inulinivorans (ChildrenGutMicrobialGEMs), a genome-scale metabolic model of Roseburia inulinivorans. It holds 16 reactions.

1. L-Arginine carboxy-lyase (rxn00405), EC 4.1.1.19
   H+ + L-Arginine → CO2 + Agmatine  (cytosol)

2. Agmatine iminohydrolase (rxn01029), EC 3.5.3.12
   H2O + Agmatine → NH3 + N-Carbamoylputrescine  (cytosol)

3. L-Proline:NAD+ 5-oxidoreductase (rxn00929), EC 1.5.1.2
   NAD + L-Proline ⇌ H+ + NADH + 1-Pyrroline-5-carboxylate  (cytosol)

4. L-Proline:NADP+ 5-oxidoreductase (rxn00931), EC 1.5.1.2
   NADP + L-Proline ⇌ H+ + NADPH + 1-Pyrroline-5-carboxylate  (cytosol)

5. N2-Acetyl-L-ornithine:2-oxoglutarate aminotransferase (rxn01637), EC 2.6.1.11
   2-Oxoglutarate + N-Acetylornithine ⇌ L-Glutamate + 2-Acetamido-5-oxopentanoate  (cytosol)

6. ATP:L-glutamate 5-phosphotransferase (rxn00179), EC 2.7.2.11
   H+ + ATP + L-Glutamate ⇌ ADP + L-Glutamyl 5-phosphate  (cytosol)

7. L-Glutamate-5-semialdehyde:NADP+ 5-oxidoreductase (phosphorylationg) (rxn02373), EC 1.2.1.41
   NADPH + L-Glutamyl 5-phosphate → Phosphate + NADP + L-Glutamate5-semialdehyde  (cytosol)

8. L-glutamate 5-semialdehyde dehydratase (spontaneous) (rxn02374)
   L-Glutamate5-semialdehyde → H+ + H2O + 1-Pyrroline-5-carboxylate  (cytosol)
   Genes: unknown gene

9. Acetyl-CoA:L-glutamate N-acetyltransferase (rxn00192), EC 2.3.1.1
   Acetyl-CoA + L-Glutamate → H+ + CoA + N-Acetyl-L-glutamate  (cytosol)

10. N2-Acetyl-L-ornithine:L-glutamate N-acetyltransferase (rxn01636), EC 2.3.1.35
   L-Glutamate + N-Acetylornithine ⇌ Ornithine + N-Acetyl-L-glutamate  (cytosol)

11. L-Ornithine carboxy-lyase (rxn00470), EC 4.1.1.17
   H+ + Ornithine → CO2 + Putrescine  (cytosol)

12. Carbamoyl-phosphate:L-ornithine carbamoyltransferase (rxn01019), EC 2.1.3.3
   Carbamoylphosphate + Ornithine ⇌ 2 H+ + Phosphate + Citrulline  (cytosol)

13. ATP:N-acetyl-L-glutamate 5-phosphotransferase (rxn01917), EC 2.7.2.8
   H+ + ATP + N-Acetyl-L-glutamate ⇌ ADP + n-acetylglutamyl-phosphate  (cytosol)

14. N-Acetyl-L-glutamate-5-semialdehyde:NADP+ 5-oxidoreductase (rxn02465), EC 1.2.1.38
   Phosphate + NADP + 2-Acetamido-5-oxopentanoate ⇌ NADPH + n-acetylglutamyl-phosphate  (cytosol)

15. 4-Aminobutyraldehyde:NAD+ oxidoreductase (rxn01459), EC 1.2.1.3
   H2O + NADP + 4-Aminobutanal → 2 H+ + NADPH + GABA  (cytosol)

16. 4-aminobutanal:NAD+ 1-oxidoreductase (rxn01851), EC 1.2.1.-
   H2O + NAD + 4-Aminobutanal → 2 H+ + NADH + GABA  (cytosol)